One subsystem of Listeria_innocua_Clip11262_SEED_model (yw595/SEED), a genome-scale metabolic model of Listeria innocua Clip11262: 4 reactions and 6 genes.

1. ATP:L-aspartate 4-phosphotransferase, EC 2.7.2.4
   ATP + L-Aspartate + H+ <=> ADP + 4-Phospho-L-aspartate  (cytosol)
   Genes: (peg.1188) or (peg.1464) or (peg.2456)

2. L-Aspartate-4-semialdehyde:NADP+ oxidoreductase (phosphorylating), EC 1.2.1.11
   NADPH + 4-Phospho-L-aspartate => NADP + Phosphate + L-Aspartate4-semialdehyde  (cytosol)
   Genes: peg.1465

3. L-Homoserine:NAD+ oxidoreductase, EC 1.1.1.3
   NAD + L-Homoserine <=> NADH + H+ + L-Aspartate4-semialdehyde  (cytosol)
   Genes: peg.2673

4. O-Phospho-L-homoserine phospho-lyase (adding water), EC 4.2.99.2
   H2O + O-Phospho-L-homoserine => Phosphate + H+ + L-Threonine  (cytosol)
   Genes: peg.2672

Genes: peg.1188, peg.1464, peg.2456, peg.1465, peg.2673, peg.2672

Subsystem: Threonine and Homoserine Biosynthesis